Histidine metabolism in Pseudomonas massiliensis CB1
Subsystem of EMBL GEMs Pseudomonas massiliensis CB1, a genome-scale metabolic model of Pseudomonas massiliensis CB1. It holds 16 reactions and 17 genes.
The model file names no subsystems; reactions are grouped by the subsystem or pathway that their identifiers have in BiGG, VMH, KEGG or MetaCyc, so a group may be only a fragment of its pathway.

1. Phosphoribosylpyrophosphate synthetase (PRPPS), EC 2.7.6.1
   ATP + Alpha-D-Ribose 5-phosphate ⇌ AMP + H+ + 5-Phospho-alpha-D-ribose 1-diphosphate  (cytosol)
   Genes: WP_040261476.1

2. ATP phosphoribosyltransferase (ATPPRT), EC 2.4.2.17
   ATP + 5-Phospho-alpha-D-ribose 1-diphosphate → Diphosphate + 1-(5-Phosphoribosyl)-ATP  (cytosol)
   Genes: WP_040261806.1

3. Phosphoribosyl-ATP pyrophosphatase (PRATPP), EC 3.6.1.31
   H2O + 1-(5-Phosphoribosyl)-ATP → H+ + Diphosphate + 1-(5-Phosphoribosyl)-AMP  (cytosol)
   Genes: WP_040260092.1

4. Phosphoribosyl-AMP cyclohydrolase (PRAMPC), EC 3.5.4.19
   H2O + 1-(5-Phosphoribosyl)-AMP → 1-(5-Phosphoribosyl)-5-[(5-phosphoribosylamino)methylideneamino]imidazole-4-carboxamide  (cytosol)
   Genes: WP_040260091.1

5. 1-(5-phosphoribosyl)-5-[(5-phosphoribosylamino)methylideneamino)imidazole-4-carboxamide isomerase (PRMICI), EC 5.3.1.16
   1-(5-Phosphoribosyl)-5-[(5-phosphoribosylamino)methylideneamino]imidazole-4-carboxamide ⇌ 5-[(5-phospho-1-deoxyribulos-1-ylamino)methylideneamino]-1-(5-phosphoribosyl)imidazole-4-carboxamide  (cytosol)
   Genes: WP_040260153.1

6. Imidazole-glycerol-3-phosphate synthase (IG3PS), EC 4.1.3.-
   L-Glutamine + 5-[(5-phospho-1-deoxyribulos-1-ylamino)methylideneamino]-1-(5-phosphoribosyl)imidazole-4-carboxamide → 5-Amino-1-(5-Phospho-D-ribosyl)imidazole-4-carboxamide + D-erythro-1-(Imidazol-4-yl)glycerol 3-phosphate + L-Glutamate + H+  (cytosol)
   Genes: WP_040260152.1 and WP_040260154.1

7. Imidazoleglycerol-phosphate dehydratase (IGPDH), EC 4.2.1.19
   D-erythro-1-(Imidazol-4-yl)glycerol 3-phosphate → H2O + 3-(Imidazol-4-yl)-2-oxopropyl phosphate  (cytosol)
   Genes: WP_040260157.1

8. Histidinol-phosphate transaminase (HSTPT), EC 2.6.1.9
   L-Glutamate + 3-(Imidazol-4-yl)-2-oxopropyl phosphate → 2-Oxoglutarate + L-Histidinol phosphate  (cytosol)
   Genes: WP_040261808.1

9. Histidinol-phosphatase (HISTP), EC 3.1.3.15
   H2O + L-Histidinol phosphate → L-Histidinol + Phosphate  (cytosol)
   Genes: WP_040260426.1

10. Histidinol dehydrogenase (HISTD), EC 1.1.1.23
   H2O + L-Histidinol + 2 NAD+ → 3 H+ + L-Histidine + 2 NADH  (cytosol)
   Genes: WP_040261737.1 or WP_040261807.1

11. Histidase r (HISDr), EC 4.3.1.3
   L-Histidine → Ammonium + Urocanate  (cytosol)
   Genes: WP_040261697.1

12. Urocanase (URCN), EC 4.2.1.49
   H2O + Urocanate → 4-Imidazolone-5-propanoate  (cytosol)
   Genes: WP_040260115.1

13. Imidazolonepropionase (IZPN), EC 3.5.2.7
   H2O + 4-Imidazolone-5-propanoate → H+ + N-Formimidoyl-L-glutamate  (cytosol)
   Genes: WP_040260111.1

14. Formimidoylglutamase (FGLU), EC 3.5.3.8
   H+ + H2O + N-Formimidoyl-L-glutamate → L-Glutamate + Formamide  (cytosol)

15. FORGLUIH, EC 3.5.3.13
   2 H+ + H2O + N-Formimidoyl-L-glutamate → Ammonia + N-Formyl-L-glutamate  (cytosol)
   Genes: WP_040260120.1

16. N-Formyl-L-glutamate amidohydrolase (NFORGLUAH), EC 3.5.1.68
   H2O + N-Formyl-L-glutamate → Formate + L-Glutamate + 2 H+  (cytosol)
   Genes: WP_040260110.1